Glycerophospholipid metabolism in an organism or community that the file does not name (part 2 of 2)
Subsystem of Halomonas_RAST (EnuhBlaise/Halomonas-elongata-Genome-Scale-Model), a genome-scale metabolic model of an organism or community that the file does not name. It holds 175 reactions and 24 genes.
The model file names no subsystems; reactions are grouped by the subsystem or pathway that their identifiers have in BiGG, VMH, KEGG or MetaCyc, so a group may be only a fragment of its pathway.

reaction | equation | compartment | EC | gene rule | PMID
Glycerol-3-phosphate acyltransferase (C14:0) | Glycerol 3-phosphate + Myristoyl-ACP (n-C14:0ACP) -> 1-tetradecanoyl-sn-glycerol 3-phosphate + Acyl carrier protein | cytosol | 2.3.1.15 | fig_6666666_879901_peg_1977 | -
Glycerol-3-phosphate acyltransferase (C14:1) | Glycerol 3-phosphate + Cis-tetradec-7-enoyl-[acyl-carrier protein] (n-C14:1) -> 1-tetradec-7-enoyl-sn-glycerol 3-phosphate + Acyl carrier protein | cytosol | 2.3.1.15 | fig_6666666_879901_peg_1977 | -
Glycerol-3-phosphate acyltransferase (C16:0) | Glycerol 3-phosphate + Palmitoyl-ACP (n-C16:0ACP) -> 1-hexadecanoyl-sn-glycerol 3-phosphate + Acyl carrier protein | cytosol | 2.3.1.15 | fig_6666666_879901_peg_1977 or fig_6666666_879901_peg_2051 or fig_6666666_879901_peg_2778 | -
Glycerol-3-phosphate acyltransferase (C16:1) | Glycerol 3-phosphate + Cis-hexadec-9-enoyl-[acyl-carrier protein] (n-C16:1) -> 1-hexadec-9-enoyl-sn-glycerol 3-phosphate + Acyl carrier protein | cytosol | 2.3.1.15 | fig_6666666_879901_peg_1977 or fig_6666666_879901_peg_2051 or fig_6666666_879901_peg_2778 | -
Glycerol-3-phosphate acyltransferase (C18:0) | Glycerol 3-phosphate + Octadecanoyl-ACP (n-C18:0ACP) -> 1-octadecanoyl-sn-glycerol 3-phosphate + Acyl carrier protein | cytosol | 2.3.1.15 | fig_6666666_879901_peg_1977 or fig_6666666_879901_peg_2051 or fig_6666666_879901_peg_2778 | -
Glycerol-3-phosphate acyltransferase (C18:1) | Glycerol 3-phosphate + Cis-octadec-11-enoyl-[acyl-carrier protein] (n-C18:1) -> 1-octadec-11-enoyl-sn-glycerol 3-phosphate + Acyl carrier protein | cytosol | 2.3.1.15 | fig_6666666_879901_peg_1977 or fig_6666666_879901_peg_2051 or fig_6666666_879901_peg_2778 | -
Glycerol-3-phosphate dehydrogenase (NAD) | Glycerol 3-phosphate + NAD+ <-> Dihydroxyacetone phosphate + H+ + NADH | cytosol | 1.1.1.94 | fig_6666666_879901_peg_1036 | -
Glycerophosphodiester phosphodiesterase (Glycerophosphoethanolamine) | Sn-Glycero-3-phosphoethanolamine + H2O -> Ethanolamine + Glycerol 3-phosphate + H+ | cytosol | 3.1.4.46 | fig_6666666_879901_peg_3755 or fig_6666666_879901_peg_390 or fig_6666666_879901_peg_800 | -
Glycerophosphodiester phosphodiesterase (Glycerophosphoserine) | Glycerophosphoserine + H2O -> Glycerol 3-phosphate + H+ + L-Serine | cytosol | 3.1.4.46 | fig_6666666_879901_peg_3755 or fig_6666666_879901_peg_390 or fig_6666666_879901_peg_800 | -
Glycerophosphodiester phosphodiesterase (Glycerophosphoglycerol) | Glycerophosphoglycerol + H2O -> Glycerol + Glycerol 3-phosphate + H+ | cytosol | 3.1.4.46 | fig_6666666_879901_peg_3755 or fig_6666666_879901_peg_390 or fig_6666666_879901_peg_800 | -
Glycerophosphodiester phosphodiesterase (Glycerophosphoinositol) | Sn-Glycero-3-phospho-1-inositol + H2O -> Glycerol 3-phosphate + H+ + Myo-Inositol | cytosol | 3.1.4.44 | fig_6666666_879901_peg_3755 or fig_6666666_879901_peg_390 or fig_6666666_879901_peg_800 | -
Phosphatidylglycerol phosphate phosphatase (periplasm, n-C14:0) | H2O + Phosphatidylglycerophosphate (didodecanoyl, n-C12:0) -> Phosphatidylglycerol (didodecanoyl, n-C12:0) + Phosphate | periplasm | 3.1.3.27 | fig_6666666_879901_peg_2758 | -
Cardiolipin synthase (periplasmic, n-C12:0) | 2 Phosphatidylglycerol (didodecanoyl, n-C12:0) <-> Cardiolipin (tetradodecanoyl, n-C12:0) + Glycerol | periplasm | - | fig_6666666_879901_peg_158 or fig_6666666_879901_peg_2779 | -
Cardiolipin hydrolase (periplasm, n-C12:0) | Cardiolipin (tetradodecanoyl, n-C12:0) + H2O -> H+ + 1,2-didodecanoyl-sn-glycerol 3-phosphate + Phosphatidylglycerol (didodecanoyl, n-C12:0) | periplasm | - | - | -
Phospholipase A2 (phosphatidate, n-C12:0) (periplasm) | H2O + 1,2-didodecanoyl-sn-glycerol 3-phosphate -> 1-dodecanoyl-sn-glycerol 3-phosphate + Dodecanoate (n-C12:0) + H+ | periplasm | 3.1.1.4 | fig_6666666_879901_peg_1706 | -
Lysophospholipase L1 (2-acylglycerophosphotidate, n-C12:0) (periplasm) | 1-dodecanoyl-sn-glycerol 3-phosphate + H2O -> Dodecanoate (n-C12:0) + Glycerol 3-phosphate + H+ | periplasm | 3.1.1.5 | fig_6666666_879901_peg_2736 | -
Phospholipase A1 (phosphatidylglycerol, n-C12:0) (periplasm) | H2O + Phosphatidylglycerol (didodecanoyl, n-C12:0) -> 2-Acyl-sn-glycero-3-phosphoglycerol (n-C12:0) + Dodecanoate (n-C12:0) + H+ | periplasm | - | fig_6666666_879901_peg_1706 | -
Phospholipase A2 (phosphatidylglycerol, n-C12:0) (periplasm) | H2O + Phosphatidylglycerol (didodecanoyl, n-C12:0) -> 1-Acyl-sn-glycero-3-phosphoglycerol (n-C12:0) + Dodecanoate (n-C12:0) + H+ | periplasm | - | fig_6666666_879901_peg_1706 | -
Lysophospholipase L1 (2-acylglycerophosphoglycerol, n-C12:0) (periplasm) | 1-Acyl-sn-glycero-3-phosphoglycerol (n-C12:0) + H2O -> Dodecanoate (n-C12:0) + Glycerophosphoglycerol + H+ | periplasm | - | fig_6666666_879901_peg_2736 | -
Cardiolipin synthase (periplasmic, n-C16:0) | 2 Phosphatidylglycerol (dihexadecanoyl, n-C16:0) <-> Cardiolipin (tetrahexadecanoyl, n-C16:0) + Glycerol | periplasm | - | fig_6666666_879901_peg_158 or fig_6666666_879901_peg_2779 | -
Cardiolipin hydrolase (periplasm, n-C16:0) | Cardiolipin (tetrahexadecanoyl, n-C16:0) + H2O -> H+ + 1,2-dihexadecanoyl-sn-glycerol 3-phosphate + Phosphatidylglycerol (dihexadecanoyl, n-C16:0) | periplasm | - | - | -
Phospholipase A2 (phosphatidate, n-C16:0) (periplasm) | H2O + 1,2-dihexadecanoyl-sn-glycerol 3-phosphate -> 1-hexadecanoyl-sn-glycerol 3-phosphate + H+ + Hexadecanoate (n-C16:0) | periplasm | 3.1.1.4 | fig_6666666_879901_peg_1706 | -
Lysophospholipase L1 (2-acylglycerophosphotidate, n-C16:0) (periplasm) | 1-hexadecanoyl-sn-glycerol 3-phosphate + H2O -> Glycerol 3-phosphate + H+ + Hexadecanoate (n-C16:0) | periplasm | 3.1.1.5 | fig_6666666_879901_peg_2736 | -
Phospholipase A1 (phosphatidylglycerol, n-C16:0) (periplasm) | H2O + Phosphatidylglycerol (dihexadecanoyl, n-C16:0) -> 2-Acyl-sn-glycero-3-phosphoglycerol (n-C16:0) + H+ + Hexadecanoate (n-C16:0) | periplasm | - | fig_6666666_879901_peg_1706 | -
Phospholipase A2 (phosphatidylglycerol, n-C16:0) (periplasm) | H2O + Phosphatidylglycerol (dihexadecanoyl, n-C16:0) -> 1-Acyl-sn-glycero-3-phosphoglycerol (n-C16:0) + H+ + Hexadecanoate (n-C16:0) | periplasm | - | fig_6666666_879901_peg_1706 | -
Lysophospholipase L1 (2-acylglycerophosphoglycerol, n-C16:0) (periplasm) | 1-Acyl-sn-glycero-3-phosphoglycerol (n-C16:0) + H2O -> Glycerophosphoglycerol + H+ + Hexadecanoate (n-C16:0) | periplasm | - | fig_6666666_879901_peg_2736 | -
Cardiolipin synthase (periplasmic, n-C16:1) | 2 Phosphatidylglycerol (dihexadec-9-enoyl, n-C16:1) <-> Cardiolipin (tetrahexadec-9-enoyl, n-C16:1) + Glycerol | periplasm | - | fig_6666666_879901_peg_158 or fig_6666666_879901_peg_2779 | -
Cardiolipin hydrolase (periplasm, n-C16:1) | Cardiolipin (tetrahexadec-9-enoyl, n-C16:1) + H2O -> H+ + 1,2-dihexadec-9-enoyl-sn-glycerol 3-phosphate + Phosphatidylglycerol (dihexadec-9-enoyl, n-C16:1) | periplasm | - | - | -
Phospholipase A2 (phosphatidate, n-C16:1) (periplasm) | H2O + 1,2-dihexadec-9-enoyl-sn-glycerol 3-phosphate -> 1-hexadec-9-enoyl-sn-glycerol 3-phosphate + H+ + Hexadecenoate (n-C16:1) | periplasm | - | fig_6666666_879901_peg_1706 | -
Lysophospholipase L1 (2-acylglycerophosphotidate, n-C16:1) (periplasm) | 1-hexadec-9-enoyl-sn-glycerol 3-phosphate + H2O -> Glycerol 3-phosphate + H+ + Hexadecenoate (n-C16:1) | periplasm | - | fig_6666666_879901_peg_2736 | -
Phospholipase A1 (phosphatidylglycerol, n-C16:1) (periplasm) | H2O + Phosphatidylglycerol (dihexadec-9-enoyl, n-C16:1) -> 2-Acyl-sn-glycero-3-phosphoglycerol (n-C16:1) + H+ + Hexadecenoate (n-C16:1) | periplasm | - | fig_6666666_879901_peg_1706 | -
Phospholipase A2 (phosphatidylglycerol, n-C16:1) (periplasm) | H2O + Phosphatidylglycerol (dihexadec-9-enoyl, n-C16:1) -> 1-Acyl-sn-glycero-3-phosphoglycerol (n-C16:1) + H+ + Hexadecenoate (n-C16:1) | periplasm | - | fig_6666666_879901_peg_1706 | -
Lysophospholipase L1 (2-acylglycerophosphoglycerol, n-C16:1) (periplasm) | 1-Acyl-sn-glycero-3-phosphoglycerol (n-C16:1) + H2O -> Glycerophosphoglycerol + H+ + Hexadecenoate (n-C16:1) | periplasm | - | fig_6666666_879901_peg_2736 | -
Cardiolipin synthase (periplasmic, n-C18:0) | 2 Phosphatidylglycerol (dioctadecanoyl, n-C18:0) <-> Cardiolipin (tetraoctadecanoyl, n-C18:0) + Glycerol | periplasm | - | fig_6666666_879901_peg_158 or fig_6666666_879901_peg_2779 | -
Cardiolipin hydrolase (periplasm, n-C18:0) | Cardiolipin (tetraoctadecanoyl, n-C18:0) + H2O -> H+ + 1,2-dioctadecanoyl-sn-glycerol 3-phosphate + Phosphatidylglycerol (dioctadecanoyl, n-C18:0) | periplasm | - | - | -
Phospholipase A2 (phosphatidate, n-C18:0) (periplasm) | H2O + 1,2-dioctadecanoyl-sn-glycerol 3-phosphate -> 1-octadecanoyl-sn-glycerol 3-phosphate + H+ + Octadecanoate (n-C18:0) | periplasm | 3.1.1.4 | fig_6666666_879901_peg_1706 | -
Lysophospholipase L1 (2-acylglycerophosphotidate, n-C18:0) (periplasm) | 1-octadecanoyl-sn-glycerol 3-phosphate + H2O -> Glycerol 3-phosphate + H+ + Octadecanoate (n-C18:0) | periplasm | 3.1.1.5 | fig_6666666_879901_peg_2736 | -
Phospholipase A1 (phosphatidylglycerol, n-C18:0) (periplasm) | H2O + Phosphatidylglycerol (dioctadecanoyl, n-C18:0) -> 2-Acyl-sn-glycero-3-phosphoglycerol (n-C18:0) + H+ + Octadecanoate (n-C18:0) | periplasm | - | fig_6666666_879901_peg_1706 | -
Phospholipase A2 (phosphatidylglycerol, n-C18:0) (periplasm) | H2O + Phosphatidylglycerol (dioctadecanoyl, n-C18:0) -> 1-Acyl-sn-glycero-3-phosphoglycerol (n-C18:0) + H+ + Octadecanoate (n-C18:0) | periplasm | - | fig_6666666_879901_peg_1706 | -
Lysophospholipase L1 (2-acylglycerophosphoglycerol, n-C18:0) (periplasm) | 1-Acyl-sn-glycero-3-phosphoglycerol (n-C18:0) + H2O -> Glycerophosphoglycerol + H+ + Octadecanoate (n-C18:0) | periplasm | - | fig_6666666_879901_peg_2736 | -
Cardiolipin synthase (periplasmic, n-C18:1) | 2 Phosphatidylglycerol (dioctadec-11-enoyl, n-C18:1) <-> Cardiolipin (tetraoctadec-11-enoyl, n-C18:1) + Glycerol | periplasm | - | fig_6666666_879901_peg_158 or fig_6666666_879901_peg_2779 | -
Cardiolipin hydrolase (periplasm, n-C18:1) | Cardiolipin (tetraoctadec-11-enoyl, n-C18:1) + H2O -> H+ + 1,2-dioctadec-11-enoyl-sn-glycerol 3-phosphate + Phosphatidylglycerol (dioctadec-11-enoyl, n-C18:1) | periplasm | - | - | -
Phospholipase A2 (phosphatidate, n-C18:1) (periplasm) | H2O + 1,2-dioctadec-11-enoyl-sn-glycerol 3-phosphate -> 1-octadec-11-enoyl-sn-glycerol 3-phosphate + H+ + Octadecenoate (n-C18:1) | periplasm | - | fig_6666666_879901_peg_1706 | -
Lysophospholipase L1 (2-acylglycerophosphotidate, n-C18:1) (periplasm) | 1-octadec-11-enoyl-sn-glycerol 3-phosphate + H2O -> Glycerol 3-phosphate + H+ + Octadecenoate (n-C18:1) | periplasm | - | fig_6666666_879901_peg_2736 | -
Phospholipase A1 (phosphatidylglycerol, n-C18:1) (periplasm) | H2O + Phosphatidylglycerol (dioctadec-11-enoyl, n-C18:1) -> 2-Acyl-sn-glycero-3-phosphoglycerol (n-C18:1) + H+ + Octadecenoate (n-C18:1) | periplasm | - | fig_6666666_879901_peg_1706 | -
Phospholipase A2 (phosphatidylglycerol, n-C18:1) (periplasm) | H2O + Phosphatidylglycerol (dioctadec-11-enoyl, n-C18:1) -> 1-Acyl-sn-glycero-3-phosphoglycerol (n-C18:1) + H+ + Octadecenoate (n-C18:1) | periplasm | - | fig_6666666_879901_peg_1706 | -
Lysophospholipase L1 (2-acylglycerophosphoglycerol, n-C18:1) (periplasm) | 1-Acyl-sn-glycero-3-phosphoglycerol (n-C18:1) + H2O -> Glycerophosphoglycerol + H+ + Octadecenoate (n-C18:1) | periplasm | - | fig_6666666_879901_peg_2736 | -
Phosphatidylglycerol phosphate phosphatase (periplasm, n-C14:0) | H2O + Phosphatidylglycerophosphate (ditetradecanoyl, n-C14:0) -> Phosphatidylglycerol (ditetradecanoyl, n-C14:0) + Phosphate | periplasm | - | - | -
Phospholipase A1 (phosphatidylglycerol, n-C14:0) (periplasm) | H2O + Phosphatidylglycerol (ditetradecanoyl, n-C14:0) -> 2-Acyl-sn-glycero-3-phosphoglycerol (n-C14:0) + H+ + Tetradecanoate (n-C14:0) | periplasm | - | fig_6666666_879901_peg_1706 | -
Phospholipase A2 (phosphatidylglycerol, n-C14:0) (periplasm) | H2O + Phosphatidylglycerol (ditetradecanoyl, n-C14:0) -> 1-Acyl-sn-glycero-3-phosphoglycerol (n-C14:0) + H+ + Tetradecanoate (n-C14:0) | periplasm | - | fig_6666666_879901_peg_1706 | -
Lysophospholipase L1 (2-acylglycerophosphoglycerol, n-C14:0) (periplasm) | 1-Acyl-sn-glycero-3-phosphoglycerol (n-C14:0) + H2O -> Glycerophosphoglycerol + H+ + Tetradecanoate (n-C14:0) | periplasm | - | fig_6666666_879901_peg_2736 | -
Phosphatidylglycerol phosphate phosphatase (periplasm, n-C14:1) | H2O + Phosphatidylglycerophosphate (ditetradec-7-enoyl, n-C14:1) -> Phosphatidylglycerol (ditetradec-7-enoyl, n-C14:1) + Phosphate | periplasm | - | - | -
Phospholipase A1 (phosphatidylglycerol, n-C14:1) (periplasm) | H2O + Phosphatidylglycerol (ditetradec-7-enoyl, n-C14:1) -> 2-Acyl-sn-glycero-3-phosphoglycerol (n-C14:1) + H+ + Tetradecenoate (n-C14:1) | periplasm | - | fig_6666666_879901_peg_1706 | -
Phospholipase A2 (phosphatidylglycerol, n-C14:1) (periplasm) | H2O + Phosphatidylglycerol (ditetradec-7-enoyl, n-C14:1) -> 1-Acyl-sn-glycero-3-phosphoglycerol (n-C14:1) + H+ + Tetradecenoate (n-C14:1) | periplasm | - | fig_6666666_879901_peg_1706 | -
Lysophospholipase L1 (2-acylglycerophosphoglycerol, n-C14:1) (periplasm) | 1-Acyl-sn-glycero-3-phosphoglycerol (n-C14:1) + H2O -> Glycerophosphoglycerol + H+ + Tetradecenoate (n-C14:1) | periplasm | - | fig_6666666_879901_peg_2736 | -
Phosphatidylglycerol phosphate phosphatase (periplasm, n-C16:0) | H2O + Phosphatidylglycerophosphate (dihexadecanoyl, n-C16:0) -> Phosphatidylglycerol (dihexadecanoyl, n-C16:0) + Phosphate | periplasm | 3.1.3.27 | fig_6666666_879901_peg_2758 | -
Phosphatidylglycerol phosphate phosphatase (periplasm, n-C16:1) | H2O + Phosphatidylglycerophosphate (dihexadec-9-enoyl, n-C16:1) -> Phosphatidylglycerol (dihexadec-9-enoyl, n-C16:1) + Phosphate | periplasm | 3.1.3.27 | fig_6666666_879901_peg_2758 | -
Phosphatidylglycerol phosphate phosphatase (periplasm, n-C18:0) | H2O + Phosphatidylglycerophosphate (dioctadecanoyl, n-C18:0) -> Phosphatidylglycerol (dioctadecanoyl, n-C18:0) + Phosphate | periplasm | 3.1.3.27 | fig_6666666_879901_peg_2758 | -
Phosphatidylglycerol phosphate phosphatase (periplasm, n-C18:1) | H2O + Phosphatidylglycerophosphate (dioctadec-11-enoyl, n-C18:1) -> Phosphatidylglycerol (dioctadec-11-enoyl, n-C18:1) + Phosphate | periplasm | 3.1.3.27 | fig_6666666_879901_peg_2758 | -
Phospholipase A1 (phosphatidylethanolamine, n-C12:0) (periplasm) | H2O + Phosphatidylethanolamine (didodecanoyl, n-C12:0) -> 2-Acyl-sn-glycero-3-phosphoethanolamine (n-C12:0) + Dodecanoate (n-C12:0) + H+ | periplasm | - | fig_6666666_879901_peg_1706 | -
Phospholipase A1 (phosphatidylethanolamine, n-C14:0) (periplasm) | H2O + Phosphatidylethanolamine (ditetradecanoyl, n-C14:0) -> 2-Acyl-sn-glycero-3-phosphoethanolamine (n-C14:0) + H+ + Tetradecanoate (n-C14:0) | periplasm | - | fig_6666666_879901_peg_1706 | -
Phospholipase A1 (phosphatidylethanolamine, n-C14:1) (periplasm) | H2O + Phosphatidylethanolamine (ditetradec-7-enoyl, n-C14:1) -> 2-Acyl-sn-glycero-3-phosphoethanolamine (n-C14:1) + H+ + Tetradecenoate (n-C14:1) | periplasm | - | fig_6666666_879901_peg_1706 | -
Phospholipase A1 (phosphatidylethanolamine, n-C16:0) (periplasm) | H2O + Phosphatidylethanolamine (dihexadecanoyl, n-C16:0) -> 2-Acyl-sn-glycero-3-phosphoethanolamine (n-C16:0) + H+ + Hexadecanoate (n-C16:0) | periplasm | 3.1.1.32 | fig_6666666_879901_peg_1706 | -
Phospholipase A1 (phosphatidylethanolamine, n-C16:1) (periplasm) | H2O + Phosphatidylethanolamine (dihexadec-9enoyl, n-C16:1) -> 2-Acyl-sn-glycero-3-phosphoethanolamine (n-C16:1) + H+ + Hexadecenoate (n-C16:1) | periplasm | - | fig_6666666_879901_peg_1706 | -
Phospholipase A1 (phosphatidylethanolamine, n-C18:0) (periplasm) | H2O + Phosphatidylethanolamine (dioctadecanoyl, n-C18:0) -> 2-Acyl-sn-glycero-3-phosphoethanolamine (n-C18:0) + H+ + Octadecanoate (n-C18:0) | periplasm | 3.1.1.32 | fig_6666666_879901_peg_1706 | -
Phospholipase A1 (phosphatidylethanolamine, n-C18:1) (periplasm) | H2O + Phosphatidylethanolamine (dioctadec-11-enoyl, n-C18:1) -> 2-Acyl-sn-glycero-3-phosphoethanolamine (n-C18:1) + H+ + Octadecenoate (n-C18:1) | periplasm | - | fig_6666666_879901_peg_1706 | -
Phospholipase A2 (phosphatidate, n-C14:0) (periplasm) | H2O + 1,2-ditetradecanoyl-sn-glycerol 3-phosphate -> 1-tetradecanoyl-sn-glycerol 3-phosphate + H+ + Tetradecanoate (n-C14:0) | periplasm | 3.1.1.4 | fig_6666666_879901_peg_1706 | -
Lysophospholipase L1 (2-acylglycerophosphotidate, n-C14:0) (periplasm) | 1-tetradecanoyl-sn-glycerol 3-phosphate + H2O -> Glycerol 3-phosphate + H+ + Tetradecanoate (n-C14:0) | periplasm | 3.1.1.5 | fig_6666666_879901_peg_2736 | -
Phospholipase A2 (phosphatidate, n-C14:1) (periplasm) | H2O + 1,2-ditetradec-7-enoyl-sn-glycerol 3-phosphate -> 1-tetradec-7-enoyl-sn-glycerol 3-phosphate + H+ + Tetradecenoate (n-C14:1) | periplasm | 3.1.1.4 | fig_6666666_879901_peg_1706 | -
Lysophospholipase L1 (2-acylglycerophosphotidate, n-C14:1) (periplasm) | 1-tetradec-7-enoyl-sn-glycerol 3-phosphate + H2O -> Glycerol 3-phosphate + H+ + Tetradecenoate (n-C14:1) | periplasm | 3.1.1.5 | fig_6666666_879901_peg_2736 | -
Phospholipase A2 (phosphatidylethanolamine, n-C12:0) (periplasm) | H2O + Phosphatidylethanolamine (didodecanoyl, n-C12:0) -> 1-Acyl-sn-glycero-3-phosphoethanolamine (n-C12:0) + Dodecanoate (n-C12:0) + H+ | periplasm | - | fig_6666666_879901_peg_1706 | -
Lysophospholipase L1 (2-acylglycerophosphoethanolamine, n-C12:0) (periplasm) | 1-Acyl-sn-glycero-3-phosphoethanolamine (n-C12:0) + H2O -> Dodecanoate (n-C12:0) + Sn-Glycero-3-phosphoethanolamine + H+ | periplasm | - | fig_6666666_879901_peg_2736 | -
Phospholipase A2 (phosphatidylethanolamine, n-C14:0) (periplasm) | H2O + Phosphatidylethanolamine (ditetradecanoyl, n-C14:0) -> 1-Acyl-sn-glycero-3-phosphoethanolamine (n-C14:0) + H+ + Tetradecanoate (n-C14:0) | periplasm | - | fig_6666666_879901_peg_1706 | -
Lysophospholipase L1 (2-acylglycerophosphoethanolamine, n-C14:0) (periplasm) | 1-Acyl-sn-glycero-3-phosphoethanolamine (n-C14:0) + H2O -> Sn-Glycero-3-phosphoethanolamine + H+ + Tetradecanoate (n-C14:0) | periplasm | - | fig_6666666_879901_peg_2736 | -
Phospholipase A2 (phosphatidylethanolamine, n-C14:1) (periplasm) | H2O + Phosphatidylethanolamine (ditetradec-7-enoyl, n-C14:1) -> 1-Acyl-sn-glycero-3-phosphoethanolamine (n-C14:1) + H+ + Tetradecenoate (n-C14:1) | periplasm | - | fig_6666666_879901_peg_1706 | -
Lysophospholipase L1 (2-acylglycerophosphoethanolamine, n-C14:1) (periplasm) | 1-Acyl-sn-glycero-3-phosphoethanolamine (n-C14:1) + H2O -> Sn-Glycero-3-phosphoethanolamine + H+ + Tetradecenoate (n-C14:1) | periplasm | - | fig_6666666_879901_peg_2736 | -
Phospholipase A2 (phosphatidylethanolamine, n-C16:0) (periplasm) | H2O + Phosphatidylethanolamine (dihexadecanoyl, n-C16:0) -> 1-Acyl-sn-glycero-3-phosphoethanolamine (n-C16:0) + H+ + Hexadecanoate (n-C16:0) | periplasm | - | fig_6666666_879901_peg_1706 | -
Lysophospholipase L1 (2-acylglycerophosphoethanolamine, n-C16:0) (periplasm) | 1-Acyl-sn-glycero-3-phosphoethanolamine (n-C16:0) + H2O -> Sn-Glycero-3-phosphoethanolamine + H+ + Hexadecanoate (n-C16:0) | periplasm | - | fig_6666666_879901_peg_2736 | -
Phospholipase A2 (phosphatidylethanolamine, n-C16:1) (periplasm) | H2O + Phosphatidylethanolamine (dihexadec-9enoyl, n-C16:1) -> 1-Acyl-sn-glycero-3-phosphoethanolamine (n-C16:1) + H+ + Hexadecenoate (n-C16:1) | periplasm | - | fig_6666666_879901_peg_1706 | -
Lysophospholipase L1 (2-acylglycerophosphoethanolamine, n-C16:1) (periplasm) | 1-Acyl-sn-glycero-3-phosphoethanolamine (n-C16:1) + H2O -> Sn-Glycero-3-phosphoethanolamine + H+ + Hexadecenoate (n-C16:1) | periplasm | - | fig_6666666_879901_peg_2736 | -
Phospholipase A2 (phosphatidylethanolamine, n-C18:0) (periplasm) | H2O + Phosphatidylethanolamine (dioctadecanoyl, n-C18:0) -> 1-Acyl-sn-glycero-3-phosphoethanolamine (n-C18:0) + H+ + Octadecanoate (n-C18:0) | periplasm | - | fig_6666666_879901_peg_1706 | -
Lysophospholipase L1 (2-acylglycerophosphoethanolamine, n-C18:0) (periplasm) | 1-Acyl-sn-glycero-3-phosphoethanolamine (n-C18:0) + H2O -> Sn-Glycero-3-phosphoethanolamine + H+ + Octadecanoate (n-C18:0) | periplasm | - | fig_6666666_879901_peg_2736 | -
Phospholipase A2 (phosphatidylethanolamine, n-C18:1) (periplasm) | H2O + Phosphatidylethanolamine (dioctadec-11-enoyl, n-C18:1) -> 1-Acyl-sn-glycero-3-phosphoethanolamine (n-C18:1) + H+ + Octadecenoate (n-C18:1) | periplasm | - | fig_6666666_879901_peg_1706 | -
Lysophospholipase L1 (2-acylglycerophosphoethanolamine, n-C18:1) (periplasm) | 1-Acyl-sn-glycero-3-phosphoethanolamine (n-C18:1) + H2O -> Sn-Glycero-3-phosphoethanolamine + H+ + Octadecenoate (n-C18:1) | periplasm | - | fig_6666666_879901_peg_2736 | -